A KEGG organism pathway
Organism: Aeromonas salmonicida subsp. salmonicida A449 (Prokaryotes > Bacteria > other Gammaproteobacteria > Aeromonas)
Projected from a reference pathway through KEGG orthologs, so not all of it need apply to this organism.

[Reaction sequence 1]
1. D-Fructose 6-phosphate => D-Glucosamine 6-phosphate. L-Glutamine + D-Fructose 6-phosphate <=> L-Glutamate + D-Glucosamine 6-phosphate (R00768, EC 2.6.1.16). Catalysed by glutamine---fructose-6-phosphate transaminase (isomerizing): glmS (ASA_4342).
2. D-Glucosamine 6-phosphate => alpha-D-Glucosamine 1-phosphate. alpha-D-Glucosamine 1-phosphate <=> D-Glucosamine 6-phosphate (R02060, EC 5.4.2.10). Catalysed by phosphoglucosamine mutase: glmM (ASA_1003).
3. alpha-D-Glucosamine 1-phosphate => N-Acetyl-alpha-D-glucosamine 1-phosphate. Acetyl-CoA + alpha-D-Glucosamine 1-phosphate <=> CoA + N-Acetyl-alpha-D-glucosamine 1-phosphate (R05332, EC 2.3.1.157). Catalysed by bifunctional UDP-N-acetylglucosamine pyrophosphorylase / glucosamine-1-phosphate N-acetyltransferase: glmU (ASA_4348).
4. N-Acetyl-alpha-D-glucosamine 1-phosphate => UDP-N-acetyl-alpha-D-glucosamine. UTP + N-Acetyl-alpha-D-glucosamine 1-phosphate <=> Diphosphate + UDP-N-acetyl-alpha-D-glucosamine (R00416, EC 2.7.7.23). Catalysed by bifunctional UDP-N-acetylglucosamine pyrophosphorylase / glucosamine-1-phosphate N-acetyltransferase: glmU.
5. UDP-N-acetyl-alpha-D-glucosamine => UDP-N-acetyl-3-(1-carboxyvinyl)-D-glucosamine. Phosphoenolpyruvate + UDP-N-acetyl-alpha-D-glucosamine <=> UDP-N-acetyl-3-(1-carboxyvinyl)-D-glucosamine + Orthophosphate (R00660, EC 2.5.1.7). Catalysed by UDP-N-acetylglucosamine 1-carboxyvinyltransferase: murA (ASA_0303).
6. UDP-N-acetyl-3-(1-carboxyvinyl)-D-glucosamine => UDP-N-acetylmuramate. UDP-N-acetylmuramate + NAD+ <=> UDP-N-acetyl-3-(1-carboxyvinyl)-D-glucosamine + NADH + H+ (R03191, EC 1.3.1.98). Catalysed by UDP-N-acetylmuramate dehydrogenase: murB (ASA_0270). Alternatively: UDP-N-acetylmuramate + NADP+ <=> UDP-N-acetyl-3-(1-carboxyvinyl)-D-glucosamine + NADPH + H+ (R03192, EC 1.3.1.98). Catalysed by UDP-N-acetylmuramate dehydrogenase: murB.

[Reaction sequence 2]
1. Sedoheptulose 7-phosphate <=> D-glycero-beta-D-manno-Heptose 7-phosphate (R05645, EC 5.3.1.28). Catalysed by D-sedoheptulose 7-phosphate isomerase: gmhA (ASA_2783).
2. D-glycero-beta-D-manno-Heptose 7-phosphate => D-glycero-beta-D-manno-Heptose 1,7-bisphosphate. ATP + D-glycero-beta-D-manno-Heptose 7-phosphate <=> ADP + D-glycero-beta-D-manno-Heptose 1,7-bisphosphate (R05646, EC 2.7.1.167). Catalysed by D-beta-D-heptose 7-phosphate kinase / D-beta-D-heptose 1-phosphate adenosyltransferase: hldE (ASA_0522).
3. D-glycero-beta-D-manno-Heptose 1,7-bisphosphate => D-glycero-beta-D-manno-Heptose 1-phosphate. D-glycero-beta-D-manno-Heptose 1,7-bisphosphate + H2O <=> D-glycero-beta-D-manno-Heptose 1-phosphate + Orthophosphate (R05647, EC 3.1.3.82). Catalysed by D-glycero-D-manno-heptose 1,7-bisphosphate phosphatase: gmhB (ASA_0294).
4. D-glycero-beta-D-manno-Heptose 1-phosphate => ADP-D-glycero-beta-D-manno-heptose. ATP + D-glycero-beta-D-manno-Heptose 1-phosphate <=> Diphosphate + ADP-D-glycero-beta-D-manno-heptose (R05644, EC 2.7.7.70). Catalysed by D-beta-D-heptose 7-phosphate kinase / D-beta-D-heptose 1-phosphate adenosyltransferase: hldE.
5. ADP-D-glycero-beta-D-manno-heptose <=> ADP-L-glycero-beta-D-manno-heptose (R05176, EC 5.1.3.20). Catalysed by ADP-L-glycero-D-manno-heptose 6-epimerase: hldD (ASA_0093).

[Reaction sequence 3]
1. D-Ribulose 5-phosphate => D-Arabinose 5-phosphate. D-Arabinose 5-phosphate <=> D-Ribulose 5-phosphate (R01530, EC 5.3.1.13). Catalysed by arabinose-5-phosphate isomerase: ASA_0310.
2. D-Arabinose 5-phosphate => 3-Deoxy-D-manno-octulosonate 8-phosphate. 3-Deoxy-D-manno-octulosonate 8-phosphate + Orthophosphate <=> Phosphoenolpyruvate + D-Arabinose 5-phosphate + H2O (R03254, EC 2.5.1.55). Catalysed by 2-dehydro-3-deoxyphosphooctonate aldolase (KDO 8-P synthase): kdsA (ASA_1179).
3. 3-Deoxy-D-manno-octulosonate 8-phosphate => 3-Deoxy-D-manno-octulosonate. 3-Deoxy-D-manno-octulosonate 8-phosphate + H2O <=> 3-Deoxy-D-manno-octulosonate + Orthophosphate (R03350, EC 3.1.3.45). Catalysed by 3-deoxy-D-manno-octulosonate 8-phosphate phosphatase (KDO 8-P phosphatase): ASA_0311.
4. 3-Deoxy-D-manno-octulosonate => CMP-3-deoxy-D-manno-octulosonate. CTP + 3-Deoxy-D-manno-octulosonate <=> Diphosphate + CMP-3-deoxy-D-manno-octulosonate (R03351, EC 2.7.7.38). Catalysed by 3-deoxy-manno-octulosonate cytidylyltransferase (CMP-KDO synthetase): kdsB (ASA_1554).

[Reaction sequence 4]
1. alpha-D-Glucose => alpha-D-Glucose 6-phosphate. ATP + alpha-D-Glucose <=> ADP + alpha-D-Glucose 6-phosphate (R01786, EC 2.7.1.2). Catalysed by glucokinase: glk (ASA_1323). Alternatively: Polyphosphate + alpha-D-Glucose <=> Polyphosphate + alpha-D-Glucose 6-phosphate (R02189, EC 2.7.1.63). Catalysed by polyphosphate glucokinase: ASA_3376.
2. alpha-D-Glucose 6-phosphate => D-Glucose 1-phosphate. D-Glucose 1-phosphate <=> alpha-D-Glucose 6-phosphate (R00959, EC 5.4.2.2). Catalysed by phosphoglucomutase: pgm (ASA_2817).
3. D-Glucose 1-phosphate => UDP-glucose. UTP + D-Glucose 1-phosphate <=> Diphosphate + UDP-glucose (R00289, EC 2.7.7.9). Catalysed by UTP--glucose-1-phosphate uridylyltransferase: galU (ASA_0818).

[Reaction sequence 5]
1. UDP-glucose => UDP-glucuronate. UDP-glucose + H2O + 2 NAD+ <=> UDP-glucuronate + 2 NADH + 2 H+ (R00286, EC 1.1.1.22). Catalysed by UDPglucose 6-dehydrogenase: ugd (ASA_3306).
2. UDP-glucuronate => UDP-L-Ara4O. UDP-glucuronate + NAD+ <=> UDP-L-Ara4O + CO2 + NADH + H+ (R07658, EC 1.1.1.305). Catalysed by UDP-4-amino-4-deoxy-L-arabinose formyltransferase / UDP-glucuronic acid dehydrogenase (UDP-4-keto-hexauronic acid decarboxylating): arnA (ASA_3309).
3. UDP-L-Ara4O => UDP-L-Ara4N. UDP-L-Ara4O + L-Glutamate <=> UDP-L-Ara4N + 2-Oxoglutarate (R07659, EC 2.6.1.87). Catalysed by UDP-4-amino-4-deoxy-L-arabinose-oxoglutarate aminotransferase: arnB (ASA_3307).
4. UDP-L-Ara4N => UDP-L-Ara4FN. 10-Formyltetrahydrofolate + UDP-L-Ara4N <=> Tetrahydrofolate + UDP-L-Ara4FN (R07660, EC 2.1.2.13). Catalysed by UDP-4-amino-4-deoxy-L-arabinose formyltransferase / UDP-glucuronic acid dehydrogenase (UDP-4-keto-hexauronic acid decarboxylating): arnA.
5. UDP-L-Ara4FN => Undecaprenyl phosphate alpha-L-Ara4FN. UDP-L-Ara4FN + di-trans,poly-cis-Undecaprenyl phosphate <=> Undecaprenyl phosphate alpha-L-Ara4FN + UDP (R07661, EC 2.4.2.53). Catalysed by undecaprenyl-phosphate 4-deoxy-4-formamido-L-arabinose transferase: arnC (ASA_3308).
6. Undecaprenyl phosphate alpha-L-Ara4FN => Undecaprenyl phosphate alpha-L-Ara4N. Undecaprenyl phosphate alpha-L-Ara4FN + H2O <=> Undecaprenyl phosphate alpha-L-Ara4N + Formate (R07662, EC 3.5.1.-). Catalysed by undecaprenyl phosphate-alpha-L-ara4FN deformylase: ASA_3310.

[Reaction sequence 6]
1. D-Glucose 1-phosphate => dTDP-glucose. dTTP + D-Glucose 1-phosphate <=> Diphosphate + dTDP-glucose (R02328, EC 2.7.7.24). Catalysed by glucose-1-phosphate thymidylyltransferase: rfbA (ASA_1424).
2. dTDP-glucose => dTDP-4-oxo-6-deoxy-D-glucose. dTDP-glucose <=> dTDP-4-oxo-6-deoxy-D-glucose + H2O (R06513, EC 4.2.1.46). Catalysed by dTDP-glucose 4,6-dehydratase: rfbB (ASA_1422).
3. dTDP-4-oxo-6-deoxy-D-glucose <=> dTDP-4-dehydro-beta-L-rhamnose (R06514, EC 5.1.3.13). Catalysed by dTDP-4-dehydrorhamnose 3,5-epimerase: rfbC (ASA_1425).
4. dTDP-4-dehydro-beta-L-rhamnose => dTDP-L-rhamnose. dTDP-L-rhamnose + NADP+ <=> dTDP-4-dehydro-beta-L-rhamnose + NADPH + H+ (R02777, EC 1.1.1.133). Catalysed by dTDP-4-dehydrorhamnose reductase: rfbD (ASA_1423).

[Reaction sequence 7]
1. 1,6-Anhydro-N-acetyl-beta-muramate => N-Acetylmuramic acid 6-phosphate. ATP + 1,6-Anhydro-N-acetyl-beta-muramate + H2O <=> ADP + N-Acetylmuramic acid 6-phosphate (R12755, EC 2.7.1.170). Catalysed by anhydro-N-acetylmuramic acid kinase: ASA_1205.
2. N-Acetylmuramic acid 6-phosphate => N-Acetylmuramate. N-Acetylmuramic acid 6-phosphate + H2O <=> N-Acetylmuramate + Orthophosphate (R11785, EC 3.1.3.105). Catalysed by N-acetyl-D-muramate 6-phosphate phosphatase: gph (ASA_1947).
3. N-Acetylmuramate => N-Acetylmuramic acid alpha-1-phosphate. N-Acetylmuramate + ATP <=> N-Acetylmuramic acid alpha-1-phosphate + ADP (R11024, EC 2.7.1.221). Catalysed by N-acetylmuramate 1-kinase: ASA_3346.
4. N-Acetylmuramic acid alpha-1-phosphate => UDP-N-acetylmuramate. N-Acetylmuramic acid alpha-1-phosphate + UTP <=> UDP-N-acetylmuramate + Diphosphate (R11025, EC 2.7.7.99). Catalysed by N-acetyl-alpha-D-muramate 1-phosphate uridylyltransferase: ASA_3345.

[Reaction sequence 8]
1. alpha-D-Galactose => alpha-D-Galactose 1-phosphate. ATP + alpha-D-Galactose <=> ADP + alpha-D-Galactose 1-phosphate (R01092, EC 2.7.1.6). Catalysed by galactokinase: galK (ASA_0209), galK (ASA_2392).
2. alpha-D-Galactose 1-phosphate => UDP-alpha-D-galactose. UDP-glucose + alpha-D-Galactose 1-phosphate <=> D-Glucose 1-phosphate + UDP-alpha-D-galactose (R00955, EC 2.7.7.12). Catalysed by UDPglucose--hexose-1-phosphate uridylyltransferase: galT (ASA_0210), galT (ASA_2391).

[Reaction sequence 9 (genes listed for only part of it)]
1. Sedoheptulose 7-phosphate <=> D-glycero-alpha-D-manno-Heptose 7-phosphate (R09769, EC 5.3.1.28). Catalysed by D-sedoheptulose 7-phosphate isomerase: gmhA.
2. D-glycero-alpha-D-manno-Heptose 7-phosphate => D-glycero-alpha-D-manno-Heptose 1,7-bisphosphate. Reaction R09770. No gene is listed for this step.
3. D-glycero-alpha-D-manno-Heptose 1,7-bisphosphate => D-glycero-alpha-D-manno-Heptose 1-phosphate. D-glycero-alpha-D-manno-Heptose 1,7-bisphosphate + H2O <=> D-glycero-alpha-D-manno-Heptose 1-phosphate + Orthophosphate (R09771, EC 3.1.3.83). Catalysed by D-glycero-D-manno-heptose 1,7-bisphosphate phosphatase: gmhB.
4. D-glycero-alpha-D-manno-Heptose 1-phosphate => GDP-D-glycero-alpha-D-manno-heptose. Reaction R09772. No gene is listed for this step.

[Further reactions]
  UDP-N-acetyl-alpha-D-glucosamine => UDP-2-acetamido-2,6-dideoxy-beta-L-arabino-hexos-4-ulose. UDP-N-acetyl-alpha-D-glucosamine <=> UDP-2-acetamido-2,6-dideoxy-beta-L-arabino-hexos-4-ulose + H2O (R09697, EC 4.2.1.115). Catalysed by UDP-N-acetylglucosamine 4,6-dehydratase: ASA_0163.
  UDP-N-acetyl-alpha-D-glucosamine => UDP-2-acetamido-4-dehydro-2,6-dideoxyglucose. UDP-N-acetyl-alpha-D-glucosamine <=> UDP-2-acetamido-4-dehydro-2,6-dideoxyglucose + H2O (R10266, EC 4.2.1.135). Catalysed by UDP-N-acetylglucosamine 4,6-dehydratase: wbgZ (ASA_1450).
  Pseudaminic acid => CMP-pseudaminic acid. Pseudaminic acid + CTP <=> CMP-pseudaminic acid + Diphosphate (R09843, EC 2.7.7.81). Catalysed by pseudaminic acid cytidylyltransferase: neuA (ASA_0150).
  D-Fructose 6-phosphate <=> D-Mannose 6-phosphate. D-Mannose 6-phosphate <=> D-Fructose 6-phosphate (R00772, EC 5.3.1.8). Catalysed by mannose-6-phosphate isomerase: manA (ASA_2944).
  UDP-glucuronate <=> UDP-D-galacturonate (R01385, EC 5.1.3.6). Catalysed by UDP-glucuronate 4-epimerase: ASA_3338.
  UDP-N-acetyl-alpha-D-glucosamine <=> UDP-N-acetyl-D-mannosamine (R00420, EC 5.1.3.14). Catalysed by UDP-N-acetylglucosamine 2-epimerase (non-hydrolysing): wecB (ASA_1442).
  UDP-glucose <=> UDP-alpha-D-galactose (R00291, EC 5.1.3.2). Catalysed by UDP-glucose 4-epimerase: galE (ASA_0211), galE (ASA_2390), galE (ASA_3217).
  D-Glucose 1-phosphate => ADP-glucose. ATP + D-Glucose 1-phosphate <=> Diphosphate + ADP-glucose (R00948, EC 2.7.7.27). Catalysed by glucose-1-phosphate adenylyltransferase: glgC (ASA_0497), glgC (ASA_1633), glgC (ASA_1835).
  alpha-D-Glucose 6-phosphate <=> D-Fructose 6-phosphate (R13199, EC 5.3.1.9). Catalysed by glucose-6-phosphate isomerase: pgi (ASA_4235).
  N-Acetyl-D-glucosamine => N-Acetyl-alpha-D-glucosamine 1-phosphate. N-Acetyl-D-glucosamine + ATP <=> N-Acetyl-alpha-D-glucosamine 1-phosphate + ADP (R08968, EC 2.7.1.162, 2.7.1.-). Catalysed by N-acetylmuramate 1-kinase: ASA_3346.
  D-Fructose => D-Fructose 6-phosphate. ATP + D-Fructose <=> ADP + D-Fructose 6-phosphate (R00760, EC 2.7.1.4). Catalysed by fructokinase: ASA_0476, scrK (ASA_2993), ASA_3507.

The pathway described above: Biosynthesis of nucleotide sugars - Aeromonas salmonicida subsp. salmonicida A449
KEGG pathway asa01250
Class: Pathway map

[Modules complete in this genome]
  CMP-KDO biosynthesis, ribulose-5P => CMP-KDO (M00063)
  ADP-LDmanHep biosynthesis, sedoheptulose-7P => ADP-LDmanHep (M00064)
  UDP-Glc biosynthesis, Glc => UDP-Glc (M00549)
  Und-P-alpha-L-Ara4N biosynthesis, UDP-Glc => UDP-L-Ara4FN => Und-P-alpha-L-Ara4N (M00761)
  UDP-Gal biosynthesis, Gal => UDP-Gal (M00554)
  dTDP-L-Rha biosynthesis, Glc-1P => dTDP-L-Rha (M00793)
  UDP-GlcNAc biosynthesis, prokaryotes, Fru-6P => UDP-GlcNAc (M00909)
  UDP-MurNAc biosynthesis, Fru-6P => UDP-MurNAc (M00995)
  UDP-GlcA/GalA biosynthesis, UDP-Glc => UDP-GlcA => UDP-GalA (M00999)
  UDP-MurNAc biosynthesis, anhMurNAc => UDP-MurNAc (M00996)
